One subsystem of Path2Models BMID000000140926, a genome-scale metabolic model of Geobacter metallireducens (strain GS-15 / ATCC 53774 / DSM 7210): 6 reactions and 3 genes.
The model assigns no subsystems; reactions are grouped by the KEGG pathway of their KEGG reaction, so a group may be only a fragment of its pathway. Arrows are two-way because the pipeline did not curate directions.

1. R07771, EC 2.7.7.63
   AMP + a [lipoyl-carrier protein] N6-lipoyl-L-lysine <-> lipoyl-AMP(1-) + apoprotein  (intracellular)
   Genes: Gmet_3151
   KEGG R07771

2. ATP:lipoate adenylyltransferase, EC 2.7.7.63
   H(+) + lipoate + ATP <-> diphosphate(3-) + lipoyl-AMP(1-)  (intracellular)
   Genes: Gmet_3151
   KEGG R07770

3. lipoyl-[acp]:protein N6-lipoyltransferase, EC 2.3.1.181
   holo-[acyl-carrier protein] + a [lipoyl-carrier protein] N6-lipoyl-L-lysine <-> Lipoyl-[acp] + apoprotein  (intracellular)
   Genes: Gmet_2747
   KEGG R07769

4. octanoyl-[acp]:sulfur sulfurtransferase, EC 2.8.1.8
   2 5'-deoxyadenosine + 2 L-methionine zwitterion + Lipoyl-[acp] <-> 2 S-adenosyl-L-methionine + 2 a sulfur acceptor + octanoyl-[acyl-carrier protein]  (intracellular)
   Genes: Gmet_3150
   KEGG R07768

5. protein N6-(octanoyl)lysine:sulfur sulfurtransferase, EC 2.8.1.8
   2 5'-deoxyadenosine + 2 L-methionine zwitterion + a [lipoyl-carrier protein] N6-lipoyl-L-lysine <-> 2 S-adenosyl-L-methionine + Protein N6-(octanoyl)lysine + 2 a sulfur acceptor  (intracellular)
   Genes: Gmet_3150
   KEGG R07767

6. octanoyl-[acp]:protein N6-octanoyltransferase, EC 2.3.1.181
   apoprotein + octanoyl-[acyl-carrier protein] <-> Protein N6-(octanoyl)lysine + holo-[acyl-carrier protein]  (intracellular)
   Genes: Gmet_2747
   KEGG R07766

Genes: Gmet_3150, Gmet_2747, Gmet_3151

Subsystem: Lipoic acid metabolism